Arginine and proline metabolism in Pluralibacter gergoviae
Subsystem of KBase model GCF_000757785.1, a genome-scale metabolic model of Pluralibacter gergoviae. It holds 32 reactions and 35 genes.
The model file names no subsystems; reactions are grouped by the subsystem or pathway that their identifiers have in BiGG, VMH, KEGG or MetaCyc, so a group may be only a fragment of its pathway.

reaction | equation | compartment | EC | gene rule | PMID
rxn02360_c0: trans-4-Hydroxy-L-proline 2-epimerase | trans-4-Hydroxy-L-proline ⇌ cis-4-Hydroxy-D-proline | cytosol | 5.1.1.8 | LG71_RS24870 | -
rxn02946_c0: cis-4-Hydroxy-D-proline:oxygen oxidoreductase (deaminating) | O2 + cis-4-Hydroxy-D-proline → H2O2 + H+ + 1-Pyrroline-4-hydroxy-2-carboxylate | cytosol | 1.4.3.3 | LG71_RS24875 | -
rxn01635_c0: 1-Pyrroline-4-hydroxy-2-carboxylate aminohydrolase (decyclizing) | NH3 + 2,5-Dioxopentanoate → H2O + H+ + 1-Pyrroline-4-hydroxy-2-carboxylate | cytosol | 3.5.4.22 | LG71_RS24860 | -
rxn09265_c0: Spermidine acetyltransferase (N8) | Acetyl-CoA + Spermidine → CoA + H+ + N8-Acetylspermidine | cytosol | 2.3.1.57 | LG71_RS16100 | -
rxn05127_c0: gamma-glutamyl-gamma aminobutyric acid dehydrogenase | H2O + NADP + gamma-glutamyl-gamma-butyraldehyde → NADPH + 2 H+ + gamma-Glutamyl-GABA | cytosol | 1.2.1.- | LG71_RS13045 | -
rxn09188_c0: Proline dehydrogenase | FAD + L-Proline ⇌ FADH2 + 1-Pyrroline-5-carboxylate | cytosol | 1.5.99.8 | LG71_RS18805 | -
rxn00931_c0: L-Proline:NADP+ 5-oxidoreductase | NADP + L-Proline ⇌ NADPH + 2 H+ + 1-Pyrroline-5-carboxylate | cytosol | 1.5.1.2 | LG71_RS22955 | -
rxn00929_c0: L-Proline:NAD+ 5-oxidoreductase | NAD + L-Proline ⇌ NADH + 2 H+ + 1-Pyrroline-5-carboxylate | cytosol | 1.5.1.2 | LG71_RS22955 | -
rxn02071_c0: D-Proline:oxygen oxidoreductase (deaminating) | O2 + D-Proline → H2O2 + H+ + 1-Pyrroline-2-carboxylate | cytosol | 1.4.3.3 | LG71_RS24875 | -
rxn01637_c0: N2-Acetyl-L-ornithine:2-oxoglutarate aminotransferase | 2-Oxoglutarate + N-Acetylornithine ⇌ L-Glutamate + 2-Acetamido-5-oxopentanoate | cytosol | 2.6.1.11 | LG71_RS02770 | -
rxn00179_c0: ATP:L-glutamate 5-phosphotransferase | ATP + L-Glutamate ⇌ ADP + L-Glutamyl 5-phosphate | cytosol | 2.7.2.11 | LG71_RS23300 | -
rxn02373_c0: L-glutamate-5-semialdehyde:NADP+ 5-oxidoreductase (phosphorylating) | NADPH + H+ + L-Glutamyl 5-phosphate → NADP + Phosphate + L-Glutamate5-semialdehyde | cytosol | 1.2.1.41 | LG71_RS23295 | -
rxn02374_c0: L-glutamate 5-semialdehyde dehydratase (spontaneous) | L-Glutamate5-semialdehyde → H2O + H+ + 1-Pyrroline-5-carboxylate | cytosol | - | - | -
rxn00183_c0: L-Glutamate 5-semialdehyde:NAD+ oxidoreductase | H2O + NAD + L-Glutamate5-semialdehyde → NADH + L-Glutamate + 2 H+ | cytosol | 1.2.1.88, 1.5.1.12 | LG71_RS18805 | -
rxn00192_c0: Acetyl-CoA:L-glutamate N-acetyltransferase | Acetyl-CoA + L-Glutamate → CoA + H+ + N-Acetyl-L-glutamate | cytosol | 2.3.1.1 | LG71_RS09060 | -
rxn01917_c0: ATP:N-acetyl-L-glutamate 5-phosphotransferase | ATP + N-Acetyl-L-glutamate ⇌ ADP + n-acetylglutamyl-phosphate | cytosol | 2.7.2.8 | LG71_RS04670 | -
rxn02465_c0: N-acetyl-L-glutamate-5-semialdehyde:NADP+ 5-oxidoreductase (phosphrylating) | NADPH + H+ + n-acetylglutamyl-phosphate → NADP + Phosphate + 2-Acetamido-5-oxopentanoate | cytosol | 1.2.1.38 | LG71_RS04665 | -
rxn00856_c0: putrescine:2-oxoglutarate aminotransferase | 2-Oxoglutarate + Putrescine ⇌ L-Glutamate + 4-Aminobutanal | cytosol | 2.6.1.29, 2.6.1.82 | LG71_RS00035 and LG71_RS25065 | -
rxn00291_c0: N-succinyl-L-glutamate amidohydrolase | H2O + N-Succinyl-L-glutamate ⇌ L-Glutamate + Succinate | cytosol | 3.5.1.96 | LG71_RS18020 | -
rxn01459_c0: 4-Aminobutyraldehyde:NAD+ oxidoreductase | H2O + NADP + 4-Aminobutanal → NADPH + 2 H+ + GABA | cytosol | 1.2.1.3 | LG71_RS08885 and LG71_RS02145 and LG71_RS20880 and LG71_RS15855 | -
rxn01851_c0: 4-aminobutanal:NAD+ 1-oxidoreductase | H2O + NAD + 4-Aminobutanal → NADH + 2 H+ + GABA | cytosol | 1.2.1.-, 1.2.1.19, 1.2.1.3 | (LG71_RS08885 and LG71_RS02145 and LG71_RS20880 and LG71_RS15855) or LG71_RS17185 | -
rxn00405_c0: L-arginine carboxy-lyase (agmatine-forming) | L-Arginine + H+ → CO2 + Agmatine | cytosol | 4.1.1.19 | LG71_RS03780 or LG71_RS08505 | -
rxn00858_c0: Agmatine amidinohydrolase | H2O + Agmatine → Urea + Putrescine | cytosol | 3.5.3.11 | LG71_RS08510 | -
rxn00601_c0: succinyl-CoA:L-arginine N2-succinyltransferase | L-Arginine + Succinyl-CoA → CoA + H+ + N2-Succinyl-L-arginine | cytosol | 2.3.1.109 | LG71_RS18035 | -
rxn02927_c0: N2-succinyl-L-arginine iminohydrolase (decarboxylating) | 2 H2O + 2 H+ + N2-Succinyl-L-arginine → CO2 + 2 NH3 + N2-Succinyl-L-ornithine | cytosol | 2.6.1.69, 3.5.3.23 | LG71_RS18025 | -
rxn03422_c0: N-succinyl-L-glutamate 5-semialdehyde:NAD+ oxidoreductase | H2O + NAD + N-Succinyl-L-glutamate 5-semialdehyde → NADH + 2 H+ + N-Succinyl-L-glutamate | cytosol | 1.2.1.-, 1.2.1.71 | LG71_RS18030 | -
rxn00469_c0: N2-Acetyl-L-ornithine amidohydrolase | H2O + N-Acetylornithine ⇌ Acetate + Ornithine | cytosol | 3.5.1.14, 3.5.1.16 | LG71_RS04660 and LG71_RS20855 | -
rxn00470_c0: L-ornithine carboxy-lyase (putrescine-forming) | Ornithine + H+ → CO2 + Putrescine | cytosol | 4.1.1.17 | LG71_RS20965 and LG71_RS08355 | -
rxn01019_c0: Carbamoyl-phosphate:L-ornithine carbamoyltransferase | Ornithine + Carbamoylphosphate → Phosphate + H+ + Citrulline | cytosol | 2.1.3.3 | LG71_RS00730 | -
rxn02359_c0: trans-4-Hydroxy-L-proline:(acceptor) oxidoreductase | FAD + trans-4-Hydroxy-L-proline ⇌ FADH2 + 3-Hydroxy-L-1-pyrroline-5-carboxylate | cytosol | 1.5.-.- | LG71_RS18805 | -
rxn05126_c0: rxn05126 | H2O + NAD + gamma-glutamyl-gamma-butyraldehyde → NADH + 2 H+ + gamma-Glutamyl-GABA | cytosol | 1.2.1.- | LG71_RS13045 | -
rxn00002_c0: Urea-1-carboxylate amidohydrolase | H2O + 3 H+ + Allophanate → 2 CO2 + 2 NH3 | cytosol | 3.5.1.54 | LG71_RS20825 and LG71_RS20820 and LG71_RS07625 | -